metacyc_16_0_correct_with_REVERSE (sthiele/pyasp): bacteriochlorophyll a biosynthesis
Organism: an organism or community that the file does not name
9 reactions.
The model file names no subsystems; reactions are grouped by the subsystem or pathway that their identifiers have in BiGG, VMH, KEGG or MetaCyc, so a group may be only a fragment of its pathway.

reaction | equation | compartment | EC | gene rule | PMID
RXN-8785: 3-hydroxyethylchlorophyllide-a hydro-lyase (chlorophyllide-a-forming) | chlorophyllide a: C35H33N4O5Mg + H2O: H2O -> 3-hydroxyethylchlorophyllide a: C35H35N4O6Mg | CCO-CYTOSOL | - | - | -
RXN-8786 | 3-hydroxyethylchlorophyllide a: C35H35N4O6Mg + 2 H+: H -> 2-desacetyl-2-hydroxyethyl bacteriochlorophyllide a,: C35H37N4O6Mg | CCO-CYTOSOL | - | - | -
RXN-8787 | 2-desacetyl-2-hydroxyethyl bacteriochlorophyllide a,: C35H37N4O6Mg -> bacteriochlorophyllide a: C35H35N4O6Mg + 2 H+: H | CCO-CYTOSOL | - | - | -
RXN-8788 | H+: H + bacteriochlorophyllide a: C35H35N4O6Mg + all-trans-geranyl-geranyl diphosphate: C20H33O7P2 -> geranylgeranyl-bacteriochlorophyll a: C55H68N4O6Mg + diphosphate: HO7P2 | CCO-CYTOSOL | - | - | -
RXN-8789 | geranylgeranyl-bacteriochlorophyll a: C55H68N4O6Mg + NADPH: C21H26N7O17P3 + H+: H -> dihydrogeranylgeranyl-bacteriochlorophyll a: C55H70N4O6Mg + NADP+: C21H25N7O17P3 | CCO-CYTOSOL | - | - | -
RXN-8790 | dihydrogeranylgeranyl-bacteriochlorophyll a: C55H70N4O6Mg + NADPH: C21H26N7O17P3 + H+: H -> tetrahydrogeranylgeranyl-bacteriochlorophyll a: C55H72N4O6Mg + NADP+: C21H25N7O17P3 | CCO-CYTOSOL | - | - | -
RXN-8791 | tetrahydrogeranylgeranyl-bacteriochlorophyll a: C55H72N4O6Mg + NADPH: C21H26N7O17P3 + H+: H -> bacteriochlorophyll a: C55H74N4O6Mg + NADP+: C21H25N7O17P3 | CCO-CYTOSOL | - | - | -
RXN-8792 | H+: H + chlorophyllide a: C35H33N4O5Mg + ATP: C10H12N5O13P3 + H2O: H2O -> 3-vinyl-bacteriochlorophyllide a: C35H35N4O5Mg + ADP: C10H12N5O10P2 + phosphate: HO4P | CCO-CYTOSOL | - | - | -
RXN-8793 | 3-vinyl-bacteriochlorophyllide a: C35H35N4O5Mg + H2O: H2O -> 2-desacetyl-2-hydroxyethyl bacteriochlorophyllide a,: C35H37N4O6Mg | CCO-CYTOSOL | - | - | -